AGORA2 Escherichia coli MS 182 1: Pyrimidine synthesis
Organism: Escherichia coli MS 182 1
23 reactions and 19 genes.

1. Carbamoyl-Phosphate Synthase (Glutamine-Hydrolysing), EC 6.3.5.5
   2 ATP + L-glutamine + Water + Bicarbonate -> 2 ADP + Carbamoyl phosphate + L-glutamate + 2 proton + hydrogenphosphate  (cytosol)
   Genes: 749545.3.2078_1.peg or 749545.3.2079_4.peg
   Rhea 18636; KEGG R00575; MetaNetX MNXR96485

2. aspartate carbamoyltransferase, EC 2.1.3.2
   L-aspartate + Carbamoyl phosphate -> N-Carbamoyl-L-aspartate + proton + hydrogenphosphate  (cytosol)
   Genes: 749545.3.1999_5.peg
   Rhea 20016; KEGG R01397; MetaNetX MNXR96080

3. Dihydroorotase, EC 3.5.2.3
   (S)-dihydroorotate + Water <-> N-Carbamoyl-L-aspartate + proton  (cytosol)
   Genes: 749545.3.779_6.peg
   Rhea 24299; KEGG R01993; MetaNetX MNXR97428

4. CTP Synthase (Glutamine), EC 6.3.4.2
   ATP + L-glutamine + Water + UTP -> ADP + CTP + L-glutamate + 2 proton + hydrogenphosphate  (cytosol)
   Genes: 749545.3.1386_19.peg
   Rhea 26429; KEGG R00573; MetaNetX MNXR96945

5. dihydoorotic acid dehydrogenase (quinone8), EC 1.3.5.2
   (S)-dihydroorotate + Ubiquinone-8 -> Orotate + Ubiquinol-8  (cytosol)
   Genes: 749545.3.3333_12.peg
   MetaNetX MNXR68704

6. Orotidine-5-phosphate pyrophosphate phosphoribosyltransferase, EC 2.4.2.10
   Orotate + 5-Phospho-alpha-D-ribose 1-diphosphate -> Orotidine 5-phosphate + Diphosphate  (cytosol)
   Genes: 749545.3.1545_13.peg
   MetaNetX MNXR69599

7. Orotidine-5-Phosphate Decarboxylase, EC 4.1.1.23
   proton + Orotidine 5-phosphate -> Carbon dioxide + UMP  (cytosol)
   Genes: 749545.3.4434_14.peg
   Rhea 11599; KEGG R00965; MetaNetX MNXR102190

8. dihydroorotic acid (menaquinone-8), EC 1.3.5.2
   (S)-dihydroorotate + Menaquinone 8 -> Menaquinol 8 + Orotate  (cytosol)
   Genes: 749545.3.3333_12.peg
   MetaNetX MNXR26702

9. Uridine Kinase (ATP:Uridine), EC 2.7.1.213, 2.7.1.48
   ATP + Uridine -> ADP + proton + UMP  (cytosol)
   Genes: HMPREF9548_RS23225 or WP_001295424.1 or (HMPREF9548_RS17075 or WP_000808376.1)
   KEGG R00964; MetaNetX MNXR105162

10. cytidine kinase (dCTP:Cytidine), EC 2.7.1.48
   Cytidine + dCTP -> CMP + dCDP + proton  (cytosol)
   Genes: HMPREF9548_RS23225 or (WP_000808376.1 or HMPREF9548_RS17075)
   MetaNetX MNXR73903

11. cytidine kinase (dUTP:Cytidine), EC 2.7.1.48
   Cytidine + dUTP -> CMP + dUDP + proton  (cytosol)
   Genes: HMPREF9548_RS23225 or (HMPREF9548_RS17075 or WP_000808376.1)
   MetaNetX MNXR73904

12. cytidine kinase (dATP:Cytidine), EC 2.7.1.48
   Cytidine + dATP -> CMP + dADP + proton  (cytosol)
   Genes: HMPREF9548_RS23225 or (HMPREF9548_RS17075 or WP_000808376.1)
   MetaNetX MNXR59265

13. cytidine kinase (dGTP:Cytidine), EC 2.7.1.48
   Cytidine + dGTP -> CMP + dGDP + proton  (cytosol)
   Genes: HMPREF9548_RS23225 or (HMPREF9548_RS17075 or WP_000808376.1)
   MetaNetX MNXR73843

14. cytidine kinase (dTTP:Cytidine), EC 2.7.1.48
   Cytidine + dTTP -> CMP + dTDP + proton  (cytosol)
   Genes: HMPREF9548_RS23225 or (WP_000808376.1 or HMPREF9548_RS17075)
   MetaNetX MNXR73844

15. uridine kinase (GTP:Uridine), EC 2.7.1.48
   GTP + Uridine -> GDP + proton + UMP  (cytosol)
   Genes: HMPREF9548_RS23225 or WP_001295424.1 or (HMPREF9548_RS17075 or WP_000808376.1)
   KEGG R00968; MetaNetX MNXR105163

16. uridine kinase (ITP:Uridine), EC 2.7.1.48
   ITP(3-) + Uridine -> proton + IDP(3-) + UMP  (cytosol)
   Genes: HMPREF9548_RS23225 or WP_001295424.1 or (HMPREF9548_RS17075 or WP_000808376.1)
   KEGG R00970; MetaNetX MNXR105164

17. uridine kinase (UTP:Uridine), EC 2.7.1.48
   Uridine + UTP -> proton + UDP + UMP  (cytosol)
   Genes: HMPREF9548_RS23225 or (HMPREF9548_RS17075 or WP_000808376.1)
   MetaNetX MNXR73712

18. uridine kinase (dCTP:Uridine), EC 2.7.1.48
   dCTP + Uridine -> dCDP + proton + UMP  (cytosol)
   Genes: HMPREF9548_RS23225 or (WP_000808376.1 or HMPREF9548_RS17075)
   MetaNetX MNXR73895

19. uridine kinase (dUTP:Uridine), EC 2.7.1.48
   dUTP + Uridine -> dUDP + proton + UMP  (cytosol)
   Genes: HMPREF9548_RS23225 or (HMPREF9548_RS17075 or WP_000808376.1)
   MetaNetX MNXR73896

20. uridine kinase (dATP:Uridine), EC 2.7.1.48
   dATP + Uridine -> dADP + proton + UMP  (cytosol)
   Genes: HMPREF9548_RS23225 or (HMPREF9548_RS17075 or WP_000808376.1)
   MetaNetX MNXR59266

21. uridine kinase (dGTP:Uridine), EC 2.7.1.48
   dGTP + Uridine -> dGDP + proton + UMP  (cytosol)
   Genes: HMPREF9548_RS23225 or (HMPREF9548_RS17075 or WP_000808376.1)
   MetaNetX MNXR73814

22. uridine kinase (dTTP:Uridine), EC 2.7.1.48
   dTTP + Uridine -> dTDP + proton + UMP  (cytosol)
   Genes: HMPREF9548_RS23225 or (WP_000808376.1 or HMPREF9548_RS17075)
   MetaNetX MNXR73845

23. yUMP synthetase, EC 4.2.1.70
   alpha-D-Ribose 5-phosphate + uracil <-> Water + Pseudouridine 5-phosphate  (cytosol)
   Genes: (HMPREF9548_RS05525 and HMPREF9548_RS11545) or (unknown gene and HMPREF9548_RS19915 and HMPREF9548_RS19310 and HMPREF9548_RS19555 and HMPREF9548_RS17320 and HMPREF9548_RS04680)
   MetaNetX MNXR70083